Ubiquinone and other terpenoid-quinone biosynthesis in Kibdelosporangium phytohabitans
Subsystem of KBase model GCF_001302585.1, a genome-scale metabolic model of Kibdelosporangium phytohabitans. It holds 16 reactions and 33 genes.
The model file names no subsystems; reactions are grouped by the subsystem or pathway that their identifiers have in BiGG, VMH, KEGG or MetaCyc, so a group may be only a fragment of its pathway.

1. L-Tyrosine:2-oxoglutarate aminotransferase (rxn00527_c0), EC 2.6.1.1, 2.6.1.5, 2.6.1.57
   2-Oxoglutarate + L-Tyrosine <=> L-Glutamate + p-hydroxyphenylpyruvate  (cytosol)
   Genes: (AOZ06_RS03510 and AOZ06_RS20670 and AOZ06_RS41585 and AOZ06_RS50065 and AOZ06_RS34115 and AOZ06_RS27140 and AOZ06_RS40840 and AOZ06_RS39115 and AOZ06_RS52425 and AOZ06_RS39555 and AOZ06_RS44045 and AOZ06_RS11030 and AOZ06_RS50760 and AOZ06_RS41580 and AOZ06_RS25750 and AOZ06_RS21615 and AOZ06_RS34780 and AOZ06_RS31535 and AOZ06_RS22140) or (AOZ06_RS43445 and AOZ06_RS39930 and AOZ06_RS01115)

2. 4-Hydroxyphenylpyruvate:oxygen oxidoreductase (hydroxylating,decarboxylating) (rxn01827_c0), EC 1.13.11.27
   O2 + p-hydroxyphenylpyruvate <=> CO2 + Homogentisate  (cytosol)
   Genes: AOZ06_RS06245

3. Chorismate hydroxymutase (rxn01258_c0), EC 5.4.4.2, 5.4.99.6
   Chorismate <=> Isochorismate  (cytosol)
   Genes: AOZ06_RS22325 or (AOZ06_RS03495 and AOZ06_RS18265) or AOZ06_RS22325

4. 2-succinyl-5-enolpyruvyl-6-hydroxy-3-cyclohexene-1-carboxylate synthase (rxn11702_c0), EC 2.2.1.9
   2-Oxoglutarate + H+ + Isochorismate => CO2 + 2-Succinyl-5-enolpyruvyl-6-hydroxy-3-cyclohexene-1-carboxylate  (cytosol)
   Genes: AOZ06_RS50330 and AOZ06_RS22330

5. 2-succinyl-6-hydroxy-2,4-cyclohexadiene-1-carboxylate synthase (rxn11703_c0), EC 4.2.99.20
   2-Succinyl-5-enolpyruvyl-6-hydroxy-3-cyclohexene-1-carboxylate => Pyruvate + SHCHC  (cytosol)

6. (1R,6R)-6-hydroxy-2-succinylcyclohexa-2,4-diene-1-carboxylate hydrolyase (2-succinylbenzoate-forming) (rxn02832_c0), EC 4.2.1.113
   SHCHC => H2O + Succinylbenzoate  (cytosol)
   Genes: AOZ06_RS10845

7. O-Succinylbenzoate:CoA ligase (AMP-forming) (rxn02831_c0), EC 6.2.1.26
   ATP + CoA + Succinylbenzoate => PPi + AMP + H+ + Succinylbenzoyl-CoA  (cytosol)
   Genes: AOZ06_RS50340

8. O-Succinylbenzoyl-CoA 1,4-dihydroxy-2-naphthoate-lyase (rxn02898_c0), EC 4.1.3.36
   Succinylbenzoyl-CoA => CoA + 1-4-Dihydroxy-2-naphthoate  (cytosol)
   Genes: AOZ06_RS50335

9. 4-(2-carboxyphenyl)-4-oxobutanoyl-CoA dehydratase (cyclizing) (rxn05024_c0), EC 4.1.3.36
   H+ + Succinylbenzoyl-CoA => H2O + 1,4-Dihydroxy-2-naphthoyl-CoA  (cytosol)
   Genes: AOZ06_RS50335

10. rxn03397_c0, EC 2.1.1.201
   S-Adenosyl-L-methionine + 2-Octaprenyl-6-methoxy-1,4-benzoquinone => S-Adenosyl-homocysteine + H+ + 2-Octaprenyl-3-methyl-6-methoxy-1,4-benzoquinone  (cytosol)

11. 2-Octaprenyl-3-methyl-6-methoxy-1,4-benzoquinone ,NADPH2:oxygen oxidoreductase (rxn04139_c0), EC 1.14.13.-
   NADPH + O2 + H+ + 2-Octaprenyl-3-methyl-6-methoxy-1,4-benzoquinone => H2O + NADP + 2-Octaprenyl-3-methyl-5-hydroxy-6-methoxy-1,4-benzoquinone  (cytosol)

12. 3-demethylubiquinone-9 3-o-methyltransferase (rxn11946_c0), EC 2.1.1.64
   S-Adenosyl-L-methionine + 2-Octaprenyl-3-methyl-5-hydroxy-6-methoxy-1,4-benzoquinone => S-Adenosyl-homocysteine + H+ + Ubiquinone-8  (cytosol)

13. all-trans-octaprenyl-diphosphate:4-hydroxybenzoate 3-octaprenyltransferase (rxn03893_c0), EC 2.5.1.-, 2.5.1.39
   4-Hydroxybenzoate + Farnesylfarnesylgeraniol => PPi + H+ + 3-Octaprenyl-4-hydroxybenzoate  (cytosol)

14. 3-octaprenyl-4-hydroxybenzoate carboxy-lyase (rxn03393_c0), EC 4.1.1.-
   H+ + 3-Octaprenyl-4-hydroxybenzoate => CO2 + 2-Octaprenylphenol  (cytosol)
   Genes: AOZ06_RS22075

15. rxn03394 (rxn03394_c0), EC 1.14.13.-
   NADPH + O2 + H+ + 2-Octaprenylphenol => H2O + NADP + 2-Octaprenyl-6-hydroxyphenol  (cytosol)
   Genes: AOZ06_RS04040

16. S-adenosyl-L-methionine:3-(all-trans-octaprenyl)benzene-1,2-diol 2-O-methyltransferase (rxn03395_c0), EC 2.1.1.222
   S-Adenosyl-L-methionine + 2-Octaprenyl-6-hydroxyphenol => S-Adenosyl-homocysteine + H+ + 2-Octaprenyl-6-methoxyphenol  (cytosol)

Genes: AOZ06_RS50335, AOZ06_RS03510, AOZ06_RS20670, AOZ06_RS41585, AOZ06_RS50065, AOZ06_RS34115, AOZ06_RS27140, AOZ06_RS40840, AOZ06_RS39115, AOZ06_RS52425, AOZ06_RS39555, AOZ06_RS44045, AOZ06_RS11030, AOZ06_RS50760, AOZ06_RS41580, AOZ06_RS25750, AOZ06_RS21615, AOZ06_RS34780, AOZ06_RS31535, AOZ06_RS22140, AOZ06_RS43445, AOZ06_RS39930, AOZ06_RS01115, AOZ06_RS06245, AOZ06_RS22075, AOZ06_RS50330, AOZ06_RS22330, AOZ06_RS04040, AOZ06_RS50340, AOZ06_RS22325, AOZ06_RS03495, AOZ06_RS18265, AOZ06_RS10845